AGORA2 Salmonella enterica subsp enterica serovar Agona str 58 E 08: Plant polysaccharide degradation
Organism: Salmonella enterica subsp enterica serovar Agona str 58 E 08
6 reactions and 4 genes.

reaction | equation | compartment | EC | gene rule | PMID
ABGAFT: UDP-apiose:apigenin 7-O-beta-D-glucoside 2-O-beta-D-apiofuranosyltransferase | Apigenin 7-O-beta-D-glucoside + UDP-apiose <-> Apigenin 7-O-[beta-D-apiosyl-(1->2)-beta-D-glucoside] + H+ + UDP | cytosol | - | SA58_RS10395 | -
ARABASE3epp: arabinotriose arabinosidase, periplasmatic | Arabinotriose + 2 H2O -> 3 L-arabinose | periplasm | - | - | -
ARABPT: ATP:L-arabinose 1-phosphotransferase | L-arabinose + ATP <-> ADP + beta-L-Arabinose 1-phosphate | cytosol | - | WP_000143953.1 or SA58_RS24705 | -
GALS3: a-galactosidase (melibiose) | H2O + Melibiose -> D-Galactose + D-glucose | cytosol | 3.2.1.22 | SA58_RS19025 | -
STYSGH: a-galactosidase (stachyose) | H2O + Stachyose <-> D-Galactose + Raffinose | cytosol | 3.2.1.22 | SA58_RS19025 | -
RAFGH: Raffinose galactohydrolase | H2O + Raffinose -> D-Galactose + Sucrose | cytosol | 3.2.1.22 | SA58_RS19025 | -

Genes: SA58_RS10395, WP_000143953.1, SA58_RS24705, SA58_RS19025